A KEGG organism pathway
Organism: Nocardia farcinica NCTC11134 (Prokaryotes > Bacteria > Actinomycetota > Nocardia)
The steps and any description are KEGG's general ones. This genome's genes are matched to them by orthology.
Only part of this genome's gene assignments is listed here.

[Reaction sequence 1]
Step 1: Sulfate <=> Adenylyl sulfate. ATP + Sulfate <=> Diphosphate + Adenylyl sulfate (R00529, EC 2.7.7.4). Catalysed by bifunctional enzyme CysN/CysC: cysNC_1 (ERS450000_01644); sulfate adenylyltransferase subunit 1: cysNC_2 (ERS450000_02698); sulfate adenylyltransferase subunit 2: cysD_1 (ERS450000_01643), cysD_2 (ERS450000_02697).
Step 2: Adenylyl sulfate => 3'-Phosphoadenylyl sulfate. ATP + Adenylyl sulfate <=> ADP + 3'-Phosphoadenylyl sulfate (R00509, EC 2.7.1.25). Catalysed by bifunctional enzyme CysN/CysC: cysNC_1.
Step 3: 3'-Phosphoadenylyl sulfate => Sulfite. Thioredoxin + 3'-Phosphoadenylyl sulfate <=> Thioredoxin disulfide + Sulfite + Adenosine 3',5'-bisphosphate (R02021, EC 1.8.4.8). Catalysed by phosphoadenosine phosphosulfate reductase: cysH (ERS450000_02696).
Step 4: Sulfite <=> Hydrogen sulfide. Hydrogen sulfide + 3 NADP+ + 3 H2O <=> Sulfite + 3 NADPH + 3 H+ (R00858, EC 1.8.1.2). Catalysed by sulfite reductase (NADPH) flavoprotein alpha-component: narB_3 (ERS450000_04758). Alternatively: Hydrogen sulfide + 6 Oxidized ferredoxin + 3 H2O <=> Sulfite + 6 Reduced ferredoxin + 6 H+ (R00859, EC 1.8.7.1). Catalysed by sulfite reductase (ferredoxin): sir (ERS450000_02695).

[Further reactions]
- O-Acetyl-L-serine + Hydrogen sulfide => L-Cysteine. O-Acetyl-L-serine + Hydrogen sulfide <=> L-Cysteine + Acetate (R00897, EC 2.5.1.47). Catalysed by cysteine synthase: cysK_2 (ERS450000_04736).
- 3'-Phosphoadenylyl sulfate => Adenylyl sulfate. 3'-Phosphoadenylyl sulfate + H2O <=> Adenylyl sulfate + Orthophosphate (R00508, EC 3.1.3.7). Catalysed by bifunctional oligoribonuclease and PAP phosphatase NrnA: nrnA (ERS450000_05883).
- O-Succinyl-L-homoserine + Hydrogen sulfide => Succinate + L-Homocysteine. O-Succinyl-L-homoserine + Hydrogen sulfide <=> L-Homocysteine + Succinate (R01288, EC 2.5.1.48, 2.5.1.-). Catalysed by cystathionine gamma-synthase: metB (ERS450000_05088); O-succinylhomoserine sulfhydrylase: metZ (ERS450000_04512).
- Methanethiol => Dimethyl sulfide. S-Adenosyl-L-methionine + Methanethiol <=> S-Adenosyl-L-homocysteine + Dimethyl sulfide (R11546, EC 2.1.1.334). Catalysed by methanethiol S-methyltransferase: ERS450000_01892.
- Thiosulfate => Sulfite. Thiosulfate + Cyanide ion <=> Sulfite + Thiocyanate (R01931, EC 2.8.1.1). Catalysed by thiosulfate/3-mercaptopyruvate sulfurtransferase: sseA_1 (ERS450000_03092), sseA_2 (ERS450000_03126), sseA_3 (ERS450000_03388), ERS450000_03626.
- L-Homoserine => O-Succinyl-L-homoserine. Succinyl-CoA + L-Homoserine <=> CoA + O-Succinyl-L-homoserine (R01777, EC 2.3.1.46). Catalysed by homoserine O-acetyltransferase/O-succinyltransferase: metX (ERS450000_03195).
- Alkanesulfonate => Sulfite. Alkanesulfonate + Reduced FMN + Oxygen <=> Aldehyde + FMN + Sulfite + H2O (R07210, EC 1.14.14.5). Catalysed by FMN reductase: azo1_1 (ERS450000_00307), ssuE_1 (ERS450000_01749), ssuE_2 (ERS450000_04432); alkanesulfonate monooxygenase: ssuD_1 (ERS450000_02908), ssuD_2 (ERS450000_02956), ssuD_3 (ERS450000_02957).
- Dimethyl sulfone => Methanesulfonic acid. Dimethyl sulfone + 2 Reduced FMN + 2 Oxygen <=> Methanesulfonic acid + Formaldehyde + 2 FMN + 2 H2O (R10203, EC 1.14.14.35). Catalysed by dimethylsulfone monooxygenase: ssuD_4 (ERS450000_04431).
- Methanesulfonic acid => Sulfite. Methanesulfonic acid + NADH + H+ + Oxygen <=> Formaldehyde + NAD+ + Sulfite + H2O (R09513, EC 1.14.13.111). Catalysed by toluene monooxygenase system ferredoxin subunit: tmoC (ERS450000_00317); toluene monooxygenase electron transfer component: tmoF (ERS450000_00316).
- Methanesulfonic acid => Sulfite. Methanesulfonic acid + Reduced FMN + Oxygen <=> FMN + Sulfite + H2O + Formaldehyde (R10206, EC 1.14.14.34, 1.14.14.5). Catalysed by FMN reductase: azo1_1, ssuE_1, ssuE_2; alkanesulfonate monooxygenase: ssuD_1, ssuD_2, ssuD_3.

[Other genes on the map]
- cysA_3 (ERS450000_02707): Sulfate/thiosulfate import ATP-binding protein CysA [K02045; EC 7.3.2.3]
- cysW_3 (ERS450000_02709): Sulfate transport system permease protein CysW [K02046]
- cysW_2 (ERS450000_02708): Sulfate transport system permease protein CysW [K02047]
- ssuA_1 (ERS450000_01655): Putative aliphatic sulfonates-binding protein precursor [K15553]
- ssuA_2 (ERS450000_02287): Putative aliphatic sulfonates-binding protein precursor [K15553]
- ssuA_3 (ERS450000_02954): Putative aliphatic sulfonates-binding protein precursor [K15553]
- ssuA_4 (ERS450000_02961): Putative aliphatic sulfonates-binding protein precursor [K15553]
- ssuA_5 (ERS450000_05572): Putative aliphatic sulfonates-binding protein precursor [K15553]
- cmpB_1 (ERS450000_01656): Bicarbonate transport system permease protein CmpB [K15554]
- ssuC_3 (ERS450000_02286): Putative aliphatic sulfonates transport permease protein ssuC [K15554]
- ssuC_4 (ERS450000_02960): Putative aliphatic sulfonates transport permease protein ssuC [K15554]
- ssuC_5 (ERS450000_05576): Putative aliphatic sulfonates transport permease protein ssuC [K15554]
- ssuB_2 (ERS450000_01657): Aliphatic sulfonates import ATP-binding protein SsuB [K15555; EC 7.6.2.14]
- ssuB_4 (ERS450000_02285): Aliphatic sulfonates import ATP-binding protein SsuB [K15555; EC 7.6.2.14]
- ssuB_5 (ERS450000_02959): Aliphatic sulfonates import ATP-binding protein SsuB [K15555; EC 7.6.2.14]
- ssuB_6 (ERS450000_05575): Aliphatic sulfonates import ATP-binding protein SsuB [K15555; EC 7.6.2.14]
- sbp (ERS450000_02710): Sulfate-binding protein precursor [K23163]

This pathway is Sulfur metabolism - Nocardia farcinica NCTC11134.
KEGG pathway nfr00920
Class: Metabolism > Energy metabolism

[Modules complete in this genome]
- Assimilatory sulfate reduction, sulfate => H2S (M00176)
